One subsystem of Lactobacillus casei strain N87 (Tjmoutinho/Lactobacillus), a genome-scale metabolic model of Lacticaseibacillus casei: 10 reactions and 9 genes.
The model file names no subsystems; reactions are grouped by the subsystem or pathway that their identifiers have in BiGG, VMH, KEGG or MetaCyc, so a group may be only a fragment of its pathway.

reaction | equation | compartment | EC | gene rule | PMID
N-Ribosylnicotinamide:orthophosphate ribosyltransferase | Phosphate + N-Ribosylnicotinamide <=> H+ + Nicotinamide + Ribose 1-phosphate | cytosol | 2.4.2.1 | 1582__SBML_DOT.SBML_DOT__peg_._1705 | -
Nicotinamide amidohydrolase | H2O + Nicotinamide => NH3 + Niacin | cytosol | 3.5.1.19, 3.5.1.4 | 1582__SBML_DOT.SBML_DOT__peg_._644 | -
Nicotinate D-ribonucleoside:orthophosphate ribosyltransferase | Phosphate + Nicotinate D-ribonucleoside <=> H+ + Niacin + Ribose 1-phosphate | cytosol | 2.4.2.1 | 1582__SBML_DOT.SBML_DOT__peg_._1705 | -
Nicotinate D-ribonucleotide:diphosphate phosphoribosyltransferase | PPi + Nicotinate ribonucleotide <=> PRPP + Niacin | cytosol | 2.4.2.11 | 1582__SBML_DOT.SBML_DOT__peg_._1406 or 1582__SBML_DOT.SBML_DOT__peg_._645 | -
Nicotinate-nucleotide:pyrophosphate phosphoribosyltransferase (carboxylating) | H+ + PRPP + Quinolinate => CO2 + PPi + Nicotinate ribonucleotide | cytosol | 2.4.2.19 | 1582__SBML_DOT.SBML_DOT__peg_._2408 | -
ATP:nicotinamide-nucleotide adenylyltransferase | ATP + Nicotinate ribonucleotide <=> PPi + Deamido-NAD | cytosol | 2.7.7.1, 2.7.7.18 | 1582__SBML_DOT.SBML_DOT__peg_._1293 or 1582__SBML_DOT.SBML_DOT__peg_._1293 | -
deamido-NAD+:ammonia ligase (AMP-forming) | ATP + NH3 + Deamido-NAD => NAD + PPi + AMP + 2 H+ | cytosol | 6.3.1.5, 6.3.5.1 | 1582__SBML_DOT.SBML_DOT__peg_._1404 | -
ATP:N-ribosylnicotinamide 5'-phosphotransferase | ATP + N-Ribosylnicotinamide <=> ADP + H+ + Nicotinamide ribonucleotide | cytosol | 2.7.1.22 | 1582__SBML_DOT.SBML_DOT__peg_._2848 | -
ATP:nicotinamide-nucleotide adenylyltransferase | ATP + Nicotinamide ribonucleotide <=> NAD + PPi | cytosol | 2.7.7.1, 2.7.7.18 | 1582__SBML_DOT.SBML_DOT__peg_._1293 | -
ATP:NAD+ 2'-phosphotransferase | ATP + NAD <=> NADP + ADP + H+ | cytosol | 2.7.1.23 | 1582__SBML_DOT.SBML_DOT__peg_._1242 | -

Genes: 1582__SBML_DOT.SBML_DOT__peg_._2408, 1582__SBML_DOT.SBML_DOT__peg_._644, 1582__SBML_DOT.SBML_DOT__peg_._1293, 1582__SBML_DOT.SBML_DOT__peg_._1705, 1582__SBML_DOT.SBML_DOT__peg_._1406, 1582__SBML_DOT.SBML_DOT__peg_._645, 1582__SBML_DOT.SBML_DOT__peg_._2848, 1582__SBML_DOT.SBML_DOT__peg_._1242, 1582__SBML_DOT.SBML_DOT__peg_._1404

Subsystem: Nicotinate and nicotinamide metabolism